Cardiolipin Biosynthesis CL(i-12:0/15:0/i-16:0/18:2(9Z,11Z)) (SMP0311665)

Organism: Mus musculus
Category: Metabolite Pathway / Metabolic

Description
Cardiolipin (CL) is an important component of the inner mitochondrial membrane where it constitutes about 20% of the total lipid composition. It is essential for the optimal function of numerous enzymes that are involved in mitochondrial energy metabolism (Wikipedia). Cardiolipin biosynthesis occurs mainly in the mitochondria, but there also exists an alternative synthesis route for CDP-diacylglycerol that takes place in the endoplasmic reticulum. This second route may supplement this pathway. All membrane-localized enzymes are coloured dark green in the image. First, dihydroxyacetone phosphate (or glycerone phosphate) from glycolysis is used by the cytosolic enzyme glycerol-3-phosphate dehydrogenase [NAD(+)] to synthesize sn-glycerol 3-phosphate. Second, the mitochondrial outer membrane enzyme glycerol-3-phosphate acyltransferase esterifies an acyl-group to the sn-1 position of sn-glycerol 3-phosphate to form 1-acyl-sn-glycerol 3-phosphate (lysophosphatidic acid or LPA). Third, the enzyme 1-acyl-sn-glycerol-3-phosphate acyltransferase converts LPA into phosphatidic acid (PA or 1,2-diacyl-sn-glycerol 3-phosphate) by esterifying an acyl-group to the sn-2 position of the glycerol backbone. PA is then transferred to the inner mitochondrial membrane to continue cardiolipin synthesis. Fourth, magnesium-dependent phosphatidate cytidylyltransferase catalyzes the conversion of PA into CDP-diacylglycerol. Fifth, CDP-diacylglycerol--glycerol-3-phosphate 3-phosphatidyltransferase synthesizes phosphatidylglycerophosphate (PGP). Sixth, phosphatidylglycerophosphatase and protein-tyrosine phosphatase dephosphorylates PGP to form phosphatidylglycerol (PG). Last, cardiolipin synthase catalyzes the synthesis of cardiolipin by transferring a phosphatidyl group from a second CDP-diacylglycerol to PG. It requires a divalent metal cation cofactor.

Reactions among these elements
1. Dihydroxyacetone phosphate + NADH => Glycerol 3-phosphate + NAD; enzyme: Glycerol-3-phosphate dehydrogenase [NAD(+)], cytoplasmic (Gpd1)
2. Isododecanoyl-CoA + Glycerol 3-phosphate => Coenzyme A + LysoPA(i-12:0/0:0); enzyme: Glycerol-3-phosphate acyltransferase

Proteins
Glycerol-3-phosphate dehydrogenase [NAD(+)], cytoplasmic (Gpd1, P13707); Glycerol-3-phosphate dehydrogenase [NAD(+)], cytoplasmic (Gpd1, Q5DTS5); 1-Acyl-sn-glycerol-3-phosphate acyltransferase epsilon (Agpat5, Q9D1E8); 1-acyl-sn-glycerol-3-phosphate acyltransferase epsilon (Agpat5, Q8CGN6); Phosphatidate cytidylyltransferase 2 (Cds2, Q99L43); Phosphatidate cytidylyltransferase 2 (Cds2, Q6NSU1); CDP-diacylglycerol--glycerol-3-phosphate 3-phosphatidyltransferase, mitochondrial (Pgs1, Q8BHF7); CDP-diacylglycerol--glycerol-3-phosphate 3-phosphatidyltransferase, mitochondrial (Pgs1, Q8R4R7); Phosphatidylglycerophosphatase and protein-tyrosine phosphatase 1 (Ptpmt1, Q66GT5); Phosphatidylglycerophosphatase and protein-tyrosine phosphatase 1 (Ptpmt1, Q9D622); Glycerol-3-phosphate acyltransferase; Cardiolipin synthase

Genes in the diagram
Gpam, Crls1

Metabolites
CDP-DG(i-16:0/18:2(9Z,11Z)); Coenzyme A; Cytidine monophosphate; Cytidine triphosphate; Dihydroxyacetone phosphate; Glycerol 3-phosphate; Hydrogen Ion; Isododecanoyl-CoA; LysoPA(i-12:0/0:0); NAD; NADH; Pentadecanoyl-CoA; PG(16:0/16:0); Phosphate; Pyrophosphate; Water

References
PMID 3027100, PMID 3755721, PMID 3015943, PMID 1721057, PMID 16682971, PMID 16141072